Transport, ABC system in an organism or community that the file does not name
Subsystem of SRR9206286.asm1 (Gibbons-Lab/2021_microbiome_course_data), a genome-scale metabolic model of an organism or community that the file does not name. It holds 7 reactions and 6 genes.
The model file names no subsystems; reactions are grouped by the subsystem or pathway that their identifiers have in BiGG, VMH, KEGG or MetaCyc, so a group may be only a fragment of its pathway.

1. GABA transport via ABC system  periplasm
   4-Aminobutanoate [periplasm] + ATP [cytosol] + H2O [cytosol] => 4-Aminobutanoate [cytosol] + ADP [cytosol] + H+ [cytosol] + Phosphate [cytosol]
   Genes: k141_16_47

2. L Alaninylglutamate  LalaLglu  transport via ABC system  periplasm
   L-alanine-L-glutamate [periplasm] + ATP [cytosol] + H2O [cytosol] => L-alanine-L-glutamate [cytosol] + ADP [cytosol] + H+ [cytosol] + Phosphate [cytosol]
   Genes: k141_89_138

3. Carnosine transport via ABC system  periplasm
   ATP [cytosol] + L-Carnosine [periplasm] + H2O [cytosol] => ADP [cytosol] + L-Carnosine [cytosol] + H+ [cytosol] + Phosphate [cytosol]
   Genes: k141_89_138

4. Phenylacetaldehyde transport via ABC system  periplasm
   ATP [cytosol] + H2O [cytosol] + Phenylacetaldehyde [periplasm] => ADP [cytosol] + H+ [cytosol] + Phenylacetaldehyde [cytosol] + Phosphate [cytosol]
   Genes: k141_195_32

5. Phenyl ethylamine transport via ABC system  periplasm
   ATP [cytosol] + H2O [cytosol] + Phenethylamine [periplasm] => ADP [cytosol] + H+ [cytosol] + Phenethylamine [cytosol] + Phosphate [cytosol]
   Genes: k141_195_32

6. Siroheme transport via ABC system  periplasm to cytosol
   ATP [cytosol] + H2O [cytosol] + Siroheme [periplasm] => ADP [cytosol] + H+ [cytosol] + Phosphate [cytosol] + Siroheme [cytosol]
   Genes: k141_187_100 and k141_243_70

7. Urea transport via ABC system (periplasm)
   ATP [cytosol] + H2O [cytosol] + Urea [periplasm] => ADP [cytosol] + H+ [cytosol] + Phosphate [cytosol] + Urea [cytosol]
   Genes: k141_187_154